Glycerophospholipid metabolism in Streptococcus agalactiae MRI Z1 038
Subsystem of AGORA2 Streptococcus agalactiae MRI Z1 038, a genome-scale metabolic model of Streptococcus agalactiae MRI Z1 038, version 2.01. It holds 130 reactions and 40 genes.

1. 14-methyl-hexa-decanoyl-ACP[acyl-carrier-protein] transferase (AIHPDCOATA), EC 2.3.1.180
   14-methyl-hexa-decanoyl-ACP + CoA <=> acyl carrier protein + fa12coa,Anteiso-C17:0 CoA Anteisoheptadecanoyl-CoA  (cytosol)
   Genes: SAG0145_RS219820 or fabD [WP_001044779.1]
   MetaNetX MNXR53361

2. 2-methylbutanoyl-CoA[acyl-carrier-protein] transferase (2MBCOATA), EC 2.3.1.180
   2-methylbutanoyl-CoA(4-) + acyl carrier protein <=> 2-methylbutanoyl-ACP,2-methylbutyryl-ACP + CoA  (cytosol)
   Genes: SAG0145_RS219820 or fabD [WP_001044779.1]
   MetaNetX MNXR53357

3. 12-methyl-tetra-decanoyl-ACP[acyl-carrier-protein] transferase (AIPDCOATA), EC 2.3.1.180
   12-methyl-tetra-decanoyl-ACP + CoA <=> acyl carrier protein + fa4coa,Anteiso-C15:0 CoA Anteisopentadecanoyl-CoA  (cytosol)
   Genes: fabD [WP_001044779.1] or SAG0145_RS219820
   MetaNetX MNXR53360

4. 2-methylpropionyl-CoA[acyl-carrier-protein] transferase (IBCOATA), EC 2.3.1.180
   acyl carrier protein + isobutyryl-CoA(4-) <=> 2-methylpropionyl-ACP,isobutyryl-ACP + CoA  (cytosol)
   Genes: SAG0145_RS219820 or fabD [WP_001044779.1]
   MetaNetX MNXR53359

5. 14-methyl-pentadecanoyl-ACP[acyl-carrier-protein] transferase (IHDCOATA), EC 2.3.1.180
   14-methyl-pentadecanoyl-ACP + CoA <=> acyl carrier protein + fa6coa,Iso-C16:0 CoA Isohexadecanoyl-CoA  (cytosol)
   Genes: SAG0145_RS219820 or fabD [WP_001044779.1]
   MetaNetX MNXR53365

6. 15-methyl-hexa-decanoyl-ACP[acyl-carrier-protein] transferase (IHPDCOATA), EC 2.3.1.180
   15-methyl-hexa-decanoyl-ACP + CoA <=> acyl carrier protein + fa11coa, Iso-C17:0 CoA Isoheptadecanoyl-CoA  (cytosol)
   Genes: fabD [WP_001044779.1] or SAG0145_RS219820
   MetaNetX MNXR53363

7. 13-methyl-tetra-decanoyl-ACP[acyl-carrier-protein] transferase (IPDCOATA), EC 2.3.1.180
   13-methyl-tetra-decanoyl-ACP + CoA <=> acyl carrier protein + fa3coa,Iso-C15:0 CoA Isopentadecanoyl-CoA  (cytosol)
   Genes: fabD [WP_001044779.1] or SAG0145_RS219820
   MetaNetX MNXR53362

8. 12-methyl-tridecanoyl-ACP[acyl-carrier-protein] transferase (ITDCOATA), EC 2.3.1.180
   12-methyl-tridecanoyl-ACP + CoA <=> acyl carrier protein + fa1coa,Iso-C14:0 CoA Isotetradecanoyl-CoA  (cytosol)
   Genes: fabD [WP_001044779.1] or SAG0145_RS219820
   MetaNetX MNXR53364

9. 3-methylbutanoyl-CoA[acyl-carrier-protein] transferase (IVCOATA), EC 2.3.1.180
   acyl carrier protein + Isovaleryl-CoA <=> 3-methylbutanoyl-ACP,isovaleryl-ACP + CoA  (cytosol)
   Genes: fabD [WP_001044779.1] or SAG0145_RS219820
   MetaNetX MNXR53358

10. hexadecanoyl-ACP[acyl-carrier-protein] transferase (PMTCOATA), EC 2.3.1.180
   CoA + Palmitoyl-ACP (n-C16:0ACP) <=> acyl carrier protein + Palmitoyl-CoA (n-C16:0CoA)  (cytosol)
   Genes: SAG0145_RS219820 or fabD [WP_001044779.1]
   MetaNetX MNXR78083

11. stearyl-ACP[acyl-carrier-protein] transferase (STCOATA), EC 2.3.1.180
   CoA + Octadecanoyl-ACP (n-C18:0ACP) <=> acyl carrier protein + Stearoyl-CoA (n-C18:0CoA)  (cytosol)
   Genes: fabD [WP_001044779.1] or SAG0145_RS219820
   MetaNetX MNXR53368

12. tetradecanoyl-ACP[acyl-carrier-protein] transferase (TDCOATA), EC 2.3.1.180
   CoA + Myristoyl-ACP (n-C14:0ACP) <=> acyl carrier protein + Tetradecanoyl-CoA (n-C14:0CoA)  (cytosol)
   Genes: SAG0145_RS219820 or fabD [WP_001044779.1]
   MetaNetX MNXR53366

13. myristoyl-1-acylglycerol-3-phosphate O-acyltransferase (ACOAAGPAT140), EC 2.3.1.51
   1-tetradecanoyl-sn-glycerol 3-phosphate + Tetradecanoyl-CoA (n-C14:0CoA) => CoA + 1,2-ditetradecanoyl-sn-glycerol 3-phosphate  (cytosol)
   Genes: SAG0145_RS218635
   MetaNetX MNXR94333

14. CDP-diacylglycerol synthetase (n-C14:0) (DASYN140), EC 2.7.7.41
   CTP + H+ + 1,2-ditetradecanoyl-sn-glycerol 3-phosphate => CDP-1,2-ditetradecanoylglycerol + Diphosphate  (cytosol)
   Genes: SAG0145_RS213000 or WP_000664683.1
   MetaNetX MNXR82152

15. Phosphatidylglycerol synthase (n-C14:0) (PGSA140), EC 2.7.8.5
   CDP-1,2-ditetradecanoylglycerol + Glycerol 3-phosphate => CMP + H+ + Phosphatidylglycerophosphate (ditetradecanoyl, n-C14:0)  (cytosol)
   Genes: SAG0145_RS213790 or WP_000239224.1
   MetaNetX MNXR69693

16. phosphatidylglycerol phosphate phosphatase (n-C14:0) (PGPP140), EC 3.1.3.27
   H2O + Phosphatidylglycerophosphate (ditetradecanoyl, n-C14:0) => Phosphatidylglycerol (ditetradecanoyl, n-C14:0) + phosphate  (cytosol)
   Genes: SAG0145_RS211295
   MetaNetX MNXR94243

17. myristoyl-cardiolipin synthase (CLPNS140), EC 2.7.8.-
   2 Phosphatidylglycerol (ditetradecanoyl, n-C14:0) <=> cardiolipin (tetratetradecanoyl, n-C14:0) + Glycerol  (cytosol)
   Genes: SAG0145_RS218370
   MetaNetX MNXR94338

18. palmitoyl-cardiolipin synthase (CLPNS160), EC 2.7.8.-
   2 Phosphatidylglycerol (dihexadecanoyl, n-C16:0) <=> cardiolipin (tetrahexadecanoyl, n-C16:0) + Glycerol  (cytosol)
   Genes: SAG0145_RS218370
   MetaNetX MNXR80553

19. stearoyl-cardiolipin synthase (CLPNS180), EC 2.7.8.-
   2 Phosphatidylglycerol (dioctadecanoyl, n-C18:0) <=> cardiolipin (tetraoctadecanoyl, n-C18:0) + Glycerol  (cytosol)
   Genes: SAG0145_RS218370
   MetaNetX MNXR80555

20. anteisopentadecanoyl-cardiolipin synthase (CLPNSAI15), EC 2.7.8.-
   2 Phosphatidylglycerol (12-methyl-tetradecanoyl, anteiso-C15) <=> cardiolipin (12-methyl-tetradecanoyl, anteiso-C15) + Glycerol  (cytosol)
   Genes: SAG0145_RS218370
   MetaNetX MNXR80560

21. anteisoheptadecanoyl-cardiolipin synthase (CLPNSAI17), EC 2.7.8.-
   2 Phosphatidylglycerol (14-methyl-hexadecanoyl, anteiso-C17) <=> cardiolipin (14-methyl-hexadecanoyl, anteiso-C17) + Glycerol  (cytosol)
   Genes: SAG0145_RS218370
   MetaNetX MNXR80557

22. isotetradecanoyl-cardiolipin synthase (CLPNSI14), EC 2.7.8.-
   2 Phosphatidylglycerol (12-methyltridecanoyl, iso-C14) <=> cardiolipin (12-methyl-tridecanoyl, iso-C14) + Glycerol  (cytosol)
   Genes: SAG0145_RS218370
   MetaNetX MNXR80558

23. isopentadecanoyl-cardiolipin synthase (CLPNSI15), EC 2.7.8.-
   2 Phosphatidylglycerol (13-methyltetradecanoyl, iso-C15) <=> cardiolipin (13-methyl-tetradecanoyl, iso-C15) + Glycerol  (cytosol)
   Genes: SAG0145_RS218370
   MetaNetX MNXR80559

24. isohexadecanoyl-cardiolipin synthase (CLPNSI16), EC 2.7.8.-
   2 Phosphatidylglycerol (14-methylpentadecanoyl, iso-C16) <=> cardiolipin (14-methyl-pentadecanoyl, iso-C16) + Glycerol  (cytosol)
   Genes: SAG0145_RS218370
   MetaNetX MNXR80561

25. isoheptadecanoyl-cardiolipin synthase (CLPNSI17), EC 2.7.8.-
   2 Phosphatidylglycerol (15-methyl-hexadecanoyl, iso-C17) <=> cardiolipin (15-methyl-hexadecanoyl, iso-C17) + Glycerol  (cytosol)
   Genes: SAG0145_RS218370
   MetaNetX MNXR80556

26. Glycerol dehydrogenase (GLYCDx), EC 1.1.1.6
   Glycerol + NAD+ => glycerone + H+ + NADH  (cytosol)
   Genes: (QOR44_RS09470 [WP_000210838.1] or SAG0145_RS216415 or QOR44_RS01865 [WP_000862118.1] or SAG0145_RS212825) or (QOR44_RS01865 [WP_000862118.1] or SAG0145_RS212825 or SAG0145_RS216415 or QOR44_RS09470 [WP_000210838.1])
   MetaNetX MNXR69172

27. Glycerol Kinase (GLYK), EC 2.7.1.30
   ATP + Glycerol => ADP + Glycerol 3-phosphate + H+  (cytosol)
   Genes: SAG0145_RS216705 or glpK [WP_000093527.1]
   Rhea 21647; KEGG R00847; MetaNetX MNXR100348

28. glycerol-3-phosphate acyltransferase (C12:0) (G3PAT120), EC 2.3.1.15
   Dodecanoyl-ACP (n-C12:0ACP) + Glycerol 3-phosphate => 1-acyl-sn-glycerol 3-phosphate(2-) + acyl carrier protein  (cytosol)
   Genes: WP_001021324.1 or (SAG0145_RS219715 and SAG0145_RS214090)
   MetaNetX MNXR55513

29. 1-tetradecanoyl-sn-glycerol 3-phosphate O-acyltransferase (n-C12:0) (AGPAT120), EC 2.3.1.51
   1-acyl-sn-glycerol 3-phosphate(2-) + Dodecanoyl-ACP (n-C12:0ACP) => acyl carrier protein + 1,2-didodecanoyl-sn-glycerol 3-phosphate  (cytosol)
   Genes: SAG0145_RS218635
   MetaNetX MNXR68311

30. CDP-diacylglycerol synthetase (n-C12:0) (DASYN120), EC 2.7.7.41
   CTP + H+ + 1,2-didodecanoyl-sn-glycerol 3-phosphate => CDP-1,2-didodecanoylglycerol + Diphosphate  (cytosol)
   Genes: WP_000664683.1 or SAG0145_RS213000
   MetaNetX MNXR68647

31. Phosphatidylglycerol synthase (n-C12:0) (PGSA120), EC 2.7.8.5
   CDP-1,2-didodecanoylglycerol + Glycerol 3-phosphate => CMP + H+ + Phosphatidylglycerophosphate (didodecanoyl, n-C12:0)  (cytosol)
   Genes: SAG0145_RS213790 or WP_000239224.1
   MetaNetX MNXR69692

32. phosphatidylglycerol phosphate phosphatase (n-C14:0) (PGPP120), EC 3.1.3.27
   H2O + Phosphatidylglycerophosphate (didodecanoyl, n-C12:0) => Phosphatidylglycerol (didodecanoyl, n-C12:0) + phosphate  (cytosol)
   Genes: SAG0145_RS211295
   MetaNetX MNXR69680

33. glycerol-3-phosphate acyltransferase (C14:0) (G3PAT140), EC 2.3.1.15
   Glycerol 3-phosphate + Myristoyl-ACP (n-C14:0ACP) => 1-tetradecanoyl-sn-glycerol 3-phosphate + acyl carrier protein  (cytosol)
   Genes: WP_001021324.1 or (SAG0145_RS214090 and SAG0145_RS219715)
   MetaNetX MNXR69065

34. 1-tetradecanoyl-sn-glycerol 3-phosphate O-acyltransferase (n-C14:0) (AGPAT140), EC 2.3.1.51
   1-tetradecanoyl-sn-glycerol 3-phosphate + Myristoyl-ACP (n-C14:0ACP) => acyl carrier protein + 1,2-ditetradecanoyl-sn-glycerol 3-phosphate  (cytosol)
   Genes: SAG0145_RS218635
   MetaNetX MNXR81582

35. glycerol-3-phosphate acyltransferase (C14:1) (G3PAT141), EC 2.3.1.15
   Glycerol 3-phosphate + cis-tetradec-7-enoyl-[acyl-carrier protein] (n-C14:1) => 1-tetradec-7-enoyl-sn-glycerol 3-phosphate + acyl carrier protein  (cytosol)
   Genes: WP_001021324.1 or (SAG0145_RS219715 and SAG0145_RS214090)
   MetaNetX MNXR69066

36. 1-tetradec-7-enoyl-sn-glycerol 3-phosphate O-acyltransferase (n-C14:1) (AGPAT141), EC 2.3.1.51
   1-tetradec-7-enoyl-sn-glycerol 3-phosphate + cis-tetradec-7-enoyl-[acyl-carrier protein] (n-C14:1) => acyl carrier protein + 1,2-ditetradec-7-enoyl-sn-glycerol 3-phosphate  (cytosol)
   Genes: SAG0145_RS218635
   MetaNetX MNXR68313

37. CDP-diacylglycerol synthetase (n-C14:1) (DASYN141), EC 2.7.7.41
   CTP + H+ + 1,2-ditetradec-7-enoyl-sn-glycerol 3-phosphate => CDP-1,2-ditetradec-7-enoylglycerol + Diphosphate  (cytosol)
   Genes: WP_000664683.1 or SAG0145_RS213000
   MetaNetX MNXR68649

38. Phosphatidylglycerol synthase (n-C14:1) (PGSA141), EC 2.7.8.5
   CDP-1,2-ditetradec-7-enoylglycerol + Glycerol 3-phosphate => CMP + H+ + Phosphatidylglycerophosphate (ditetradec-7-enoyl, n-C14:1)  (cytosol)
   Genes: WP_000239224.1 or SAG0145_RS213790
   MetaNetX MNXR69694

39. phosphatidylglycerol phosphate phosphatase (n-C14:1) (PGPP141), EC 3.1.3.27
   H2O + Phosphatidylglycerophosphate (ditetradec-7-enoyl, n-C14:1) => Phosphatidylglycerol (ditetradec-7-enoyl, n-C14:1) + phosphate  (cytosol)
   Genes: SAG0145_RS211295
   MetaNetX MNXR94244

40. glycerol-3-phosphate acyltransferase (C16:0) (G3PAT160), EC 2.3.1.15
   Glycerol 3-phosphate + Palmitoyl-ACP (n-C16:0ACP) => 1-hexadecanoyl-sn-glycerol 3-phosphate + acyl carrier protein  (cytosol)
   Genes: WP_001021324.1 or (SAG0145_RS219715 and SAG0145_RS214090)
   MetaNetX MNXR69067

41. palmitoyl-1-acylglycerol-3-phosphate O-acyltransferase (ACOAAGPAT160), EC 2.3.1.51
   1-hexadecanoyl-sn-glycerol 3-phosphate + Palmitoyl-CoA (n-C16:0CoA) => CoA + 1,2-dihexadecanoyl-sn-glycerol 3-phosphate  (cytosol)
   Genes: SAG0145_RS218635
   MetaNetX MNXR94332

42. CDP-diacylglycerol synthetase (n-C16:0) (DASYN160), EC 2.7.7.41
   CTP + H+ + 1,2-dihexadecanoyl-sn-glycerol 3-phosphate => CDP-1,2-dihexadecanoylglycerol + Diphosphate  (cytosol)
   Genes: WP_000664683.1 or SAG0145_RS213000
   MetaNetX MNXR82153

43. Phosphatidylglycerol synthase (n-C16:0) (PGSA160), EC 2.7.8.5
   CDP-1,2-dihexadecanoylglycerol + Glycerol 3-phosphate => CMP + H+ + Phosphatidylglycerophosphate (dihexadecanoyl, n-C16:0)  (cytosol)
   Genes: SAG0145_RS213790 or WP_000239224.1
   MetaNetX MNXR69695

44. phosphatidylglycerol phosphate phosphatase (n-C16:0) (PGPP160), EC 3.1.3.27
   H2O + Phosphatidylglycerophosphate (dihexadecanoyl, n-C16:0) => Phosphatidylglycerol (dihexadecanoyl, n-C16:0) + phosphate  (cytosol)
   Genes: SAG0145_RS211295
   MetaNetX MNXR69683

45. 1-hexadecanoyl-sn-glycerol 3-phosphate O-acyltransferase (n-C16:0) (AGPAT160), EC 2.3.1.51
   1-hexadecanoyl-sn-glycerol 3-phosphate + Palmitoyl-ACP (n-C16:0ACP) => acyl carrier protein + 1,2-dihexadecanoyl-sn-glycerol 3-phosphate  (cytosol)
   Genes: SAG0145_RS218635
   MetaNetX MNXR81583

46. glycerol-3-phosphate acyltransferase (C16:1) (G3PAT161), EC 2.3.1.15
   Glycerol 3-phosphate + cis-hexadec-9-enoyl-[acyl-carrier protein] (n-C16:1) => 1-hexadec-9-enoyl-sn-glycerol 3-phosphate + acyl carrier protein  (cytosol)
   Genes: WP_001021324.1 or (SAG0145_RS214090 and SAG0145_RS219715)
   MetaNetX MNXR82925

47. 1-hexadec-7-enoyl-sn-glycerol 3-phosphate O-acyltransferase (n-C16:1) (AGPAT161), EC 2.3.1.51
   1-hexadec-9-enoyl-sn-glycerol 3-phosphate + cis-hexadec-9-enoyl-[acyl-carrier protein] (n-C16:1) => acyl carrier protein + 1,2-dihexadec-9-enoyl-sn-glycerol 3-phosphate  (cytosol)
   Genes: SAG0145_RS218635
   MetaNetX MNXR81585

48. CDP-diacylglycerol synthetase (n-C16:1) (DASYN161), EC 2.7.7.41
   CTP + H+ + 1,2-dihexadec-9-enoyl-sn-glycerol 3-phosphate => CDP-1,2-dihexadec-9-enoylglycerol + Diphosphate  (cytosol)
   Genes: WP_000664683.1 or SAG0145_RS213000
   MetaNetX MNXR68652

49. Phosphatidylglycerol synthase (n-C16:1) (PGSA161), EC 2.7.8.5
   CDP-1,2-dihexadec-9-enoylglycerol + Glycerol 3-phosphate => CMP + H+ + Phosphatidylglycerophosphate (dihexadec-9-enoyl, n-C16:1)  (cytosol)
   Genes: WP_000239224.1 or SAG0145_RS213790
   MetaNetX MNXR69697

50. phosphatidylglycerol phosphate phosphatase (n-C16:1) (PGPP161), EC 3.1.3.27
   H2O + Phosphatidylglycerophosphate (dihexadec-9-enoyl, n-C16:1) => Phosphatidylglycerol (dihexadec-9-enoyl, n-C16:1) + phosphate  (cytosol)
   Genes: SAG0145_RS211295
   MetaNetX MNXR69685

51. glycerol-3-phosphate acyltransferase (C18:0) (G3PAT180), EC 2.3.1.15
   Glycerol 3-phosphate + Octadecanoyl-ACP (n-C18:0ACP) => 1-octadecanoyl-sn-glycerol 3-phosphate + acyl carrier protein  (cytosol)
   Genes: WP_001021324.1 or (SAG0145_RS219715 and SAG0145_RS214090)
   MetaNetX MNXR82926

52. stearoyl-1-acylglycerol-3-phosphate O-acyltransferase (ACOAAGPAT180), EC 2.3.1.51
   1-octadecanoyl-sn-glycerol 3-phosphate + Stearoyl-CoA (n-C18:0CoA) => CoA + 1,2-dioctadecanoyl-sn-glycerol 3-phosphate  (cytosol)
   Genes: SAG0145_RS218635
   MetaNetX MNXR94334

53. CDP-diacylglycerol synthetase (n-C18:0) (DASYN180), EC 2.7.7.41
   CTP + H+ + 1,2-dioctadecanoyl-sn-glycerol 3-phosphate => CDP-1,2-dioctadecanoylglycerol + Diphosphate  (cytosol)
   Genes: WP_000664683.1 or SAG0145_RS213000
   MetaNetX MNXR82154

54. Phosphatidylglycerol synthase (n-C18:0) (PGSA180), EC 2.7.8.5
   CDP-1,2-dioctadecanoylglycerol + Glycerol 3-phosphate => CMP + H+ + Phosphatidylglycerophosphate (dioctadecanoyl, n-C18:0)  (cytosol)
   Genes: SAG0145_RS213790 or WP_000239224.1
   MetaNetX MNXR69698

55. phosphatidylglycerol phosphate phosphatase (n-C18:0) (PGPP180), EC 3.1.3.27
   H2O + Phosphatidylglycerophosphate (dioctadecanoyl, n-C18:0) => Phosphatidylglycerol (dioctadecanoyl, n-C18:0) + phosphate  (cytosol)
   Genes: SAG0145_RS211295
   MetaNetX MNXR69686

56. Phosphatidylserine syntase (n-C18:0) (PSSA180), EC 2.7.8.8
   CDP-1,2-dioctadecanoylglycerol + L-serine => CMP + H+ + phosphatidylserine (dioctadecanoyl, n-C18:0)  (cytosol)
   MetaNetX MNXR69817

57. Phosphatidylserine decarboxylase (n-C18:0) (PSD180), EC 4.1.1.65
   H+ + phosphatidylserine (dioctadecanoyl, n-C18:0) => CO2 + phosphatidylethanolamine (dioctadecanoyl, n-C18:0)  (cytosol)
   MetaNetX MNXR69806

58. Phosphatidate phosphatase (n-C18:0) (PAPA180), EC 3.1.3.4
   H2O + 1,2-dioctadecanoyl-sn-glycerol 3-phosphate => 1,2-Diacyl-sn-glycerol (dioctadecanoyl, n-C18:0) + phosphate  (cytosol)
   MetaNetX MNXR94236

59. diacylglycerol kinase (n-C18:0) (DAGK180), EC 2.7.1.107
   1,2-Diacyl-sn-glycerol (dioctadecanoyl, n-C18:0) + ATP => ADP + H+ + 1,2-dioctadecanoyl-sn-glycerol 3-phosphate  (cytosol)
   Genes: WP_021075652.1 or WP_000833762.1 or SAG0145_RS215710 or WP_000744293.1
   MetaNetX MNXR94183

60. 1-octadecanoyl-sn-glycerol 3-phosphate O-acyltransferase (n-C18:0) (AGPAT180), EC 2.3.1.51
   1-octadecanoyl-sn-glycerol 3-phosphate + Octadecanoyl-ACP (n-C18:0ACP) => acyl carrier protein + 1,2-dioctadecanoyl-sn-glycerol 3-phosphate  (cytosol)
   Genes: SAG0145_RS218635
   MetaNetX MNXR81586

61. glycerol-3-phosphate acyltransferase (C18:1) (G3PAT181), EC 2.3.1.15
   Glycerol 3-phosphate + cis-octadec-11-enoyl-[acyl-carrier protein] (n-C18:1) => 1-octadec-11-enoyl-sn-glycerol 3-phosphate + acyl carrier protein  (cytosol)
   Genes: WP_001021324.1 or (SAG0145_RS214090 and SAG0145_RS219715)
   MetaNetX MNXR82928

62. 1-octadec-7-enoyl-sn-glycerol 3-phosphate O-acyltransferase (n-C18:1) (AGPAT181), EC 2.3.1.51
   1-octadec-11-enoyl-sn-glycerol 3-phosphate + cis-octadec-11-enoyl-[acyl-carrier protein] (n-C18:1) => acyl carrier protein + 1,2-dioctadec-11-enoyl-sn-glycerol 3-phosphate  (cytosol)
   Genes: SAG0145_RS218635
   MetaNetX MNXR81588

63. CDP-diacylglycerol synthetase (n-C18:1) (DASYN181), EC 2.7.7.41
   CTP + H+ + 1,2-dioctadec-11-enoyl-sn-glycerol 3-phosphate => CDP-1,2-dioctadec-11-enoylglycerol + Diphosphate  (cytosol)
   Genes: SAG0145_RS213000 or WP_000664683.1
   MetaNetX MNXR68654

64. Phosphatidylglycerol synthase (n-C18:1) (PGSA181), EC 2.7.8.5
   CDP-1,2-dioctadec-11-enoylglycerol + Glycerol 3-phosphate => CMP + H+ + Phosphatidylglycerophosphate (dioctadec-11-enoyl, n-C18:1)  (cytosol)
   Genes: SAG0145_RS213790 or WP_000239224.1
   MetaNetX MNXR69699

65. phosphatidylglycerol phosphate phosphatase (n-C18:1) (PGPP181), EC 3.1.3.27
   H2O + Phosphatidylglycerophosphate (dioctadec-11-enoyl, n-C18:1) => Phosphatidylglycerol (dioctadec-11-enoyl, n-C18:1) + phosphate  (cytosol)
   Genes: SAG0145_RS211295
   MetaNetX MNXR69687

66. anteisopentadecanoyl-glycerol-3-phosphate O-acyltransferase (G3PATAI15), EC 2.3.1.15
   fa4coa,Anteiso-C15:0 CoA Anteisopentadecanoyl-CoA + Glycerol 3-phosphate + H+ => 1-anteisopentadecanoyl-sn-glycerol 3-phosphate (12-methyl-tetradecanoyl, anteiso-C15) + CoA  (cytosol)
   Genes: WP_001021324.1 or (SAG0145_RS214090 and SAG0145_RS219715)
   MetaNetX MNXR28666

67. anteisopentadecanoyl-1-acylglycerol-3-phosphate O-acyltransferase (ACOAAGPATAI15), EC 2.3.1.51
   1-anteisopentadecanoyl-sn-glycerol 3-phosphate (12-methyl-tetradecanoyl, anteiso-C15) + fa4coa,Anteiso-C15:0 CoA Anteisopentadecanoyl-CoA => CoA + H+ + 1,2-dianteisopentadecanoyl-sn-glycerol 3-phosphate (12-methyl-tetradecanoyl, anteiso-C15)  (cytosol)
   Genes: SAG0145_RS218635
   MetaNetX MNXR28675

68. anteisopentadecanoyl-phosphatidate cytidylyltransferase (DASYNAI15), EC 2.7.7.41
   CTP + H+ + 1,2-dianteisopentadecanoyl-sn-glycerol 3-phosphate (12-methyl-tetradecanoyl, anteiso-C15) => CDP-1,2-dianteisopentadecanoylglycerol (12-methyl-tetradecanoyl, anteiso-C15) + Diphosphate  (cytosol)
   Genes: SAG0145_RS213000 or WP_000664683.1
   MetaNetX MNXR80505

69. anteisopentadecanoyl-CDPdiacylglycerolsn-glycerol-3-phosphate 3-phosphatidyltransferase (PGSAAI15), EC 2.7.8.5
   CDP-1,2-dianteisopentadecanoylglycerol (12-methyl-tetradecanoyl, anteiso-C15) + Glycerol 3-phosphate => CMP + H+ + Phosphatidylglycerophosphate (12-methyl-tetradecanoyl, anteiso-C15)  (cytosol)
   Genes: SAG0145_RS213790 or WP_000239224.1
   MetaNetX MNXR28720

70. anteisopentadecanoyl-Phosphatidylglycerophosphate phosphohydrolase (PGPPAI15), EC 3.1.3.27
   H2O + Phosphatidylglycerophosphate (12-methyl-tetradecanoyl, anteiso-C15) => Phosphatidylglycerol (12-methyl-tetradecanoyl, anteiso-C15) + phosphate  (cytosol)
   Genes: SAG0145_RS211295
   MetaNetX MNXR28726

71. anteisoheptadecanoyl-glycerol-3-phosphate O-acyltransferase (G3PATAI17), EC 2.3.1.15
   fa12coa,Anteiso-C17:0 CoA Anteisoheptadecanoyl-CoA + Glycerol 3-phosphate => 1-anteisoheptadecanoyl-sn-glycerol 3-phosphate (14-methyl-hexadecanoyl, anteiso-C17) + CoA  (cytosol)
   Genes: WP_001021324.1 or (SAG0145_RS219715 and SAG0145_RS214090)
   MetaNetX MNXR28663

72. anteisoheptadecanoyl-1-acylglycerol-3-phosphate O-acyltransferase (ACOAAGPATAI17), EC 2.3.1.51
   1-anteisoheptadecanoyl-sn-glycerol 3-phosphate (14-methyl-hexadecanoyl, anteiso-C17) + fa12coa,Anteiso-C17:0 CoA Anteisoheptadecanoyl-CoA => CoA + 1,2-dianteisoheptadecanoyl-sn-glycerol 3-phosphate (14-methyl-hexadecanoyl, anteiso-C17)  (cytosol)
   Genes: SAG0145_RS218635
   MetaNetX MNXR28671

73. anteisoheptadecanoyl-phosphatidate cytidylyltransferase (DASYNAI17), EC 2.7.7.41
   CTP + H+ + 1,2-dianteisoheptadecanoyl-sn-glycerol 3-phosphate (14-methyl-hexadecanoyl, anteiso-C17) => CDP-1,2-dianteisoheptadecanoylglycerol (14-methyl-hexadecanoyl, anteiso-C17) + Diphosphate  (cytosol)
   Genes: SAG0145_RS213000 or WP_000664683.1
   MetaNetX MNXR80502

74. anteisoheptadecanoyl-CDPdiacylglycerolsn-glycerol-3-phosphate 3-phosphatidyltransferase (PGSAAI17), EC 2.7.8.5
   CDP-1,2-dianteisoheptadecanoylglycerol (14-methyl-hexadecanoyl, anteiso-C17) + Glycerol 3-phosphate => CMP + H+ + Phosphatidylglycerophosphate (14-methyl-hexadecanoyl, anteiso-C17)  (cytosol)
   Genes: SAG0145_RS213790 or WP_000239224.1
   MetaNetX MNXR28717

75. anteisoheptadecanoyl-Phosphatidylglycerophosphate phosphohydrolase (PGPPAI17), EC 3.1.3.27
   H2O + Phosphatidylglycerophosphate (14-methyl-hexadecanoyl, anteiso-C17) => Phosphatidylglycerol (14-methyl-hexadecanoyl, anteiso-C17) + phosphate  (cytosol)
   Genes: SAG0145_RS211295
   MetaNetX MNXR28723

76. anteisoheptadecanoyl-CDPdiacylglycerol-serine O-phosphatidyltransferase (PSSAAI17), EC 2.7.8.8
   CDP-1,2-dianteisoheptadecanoylglycerol (14-methyl-hexadecanoyl, anteiso-C17) + L-serine => CMP + H+ + Phosphatidylserine (14-methyl-hexadecanoyl, anteiso-C17)  (cytosol)
   MetaNetX MNXR28684

77. anteisoheptadecanoyl-phosphatidylserine decarboxylase (PSDAI17), EC 4.1.1.65
   H+ + Phosphatidylserine (14-methyl-hexadecanoyl, anteiso-C17) => CO2 + Phosphatidylethanolamine (14-methyl-hexadecanoyl, anteiso-C17)  (cytosol)
   MetaNetX MNXR28690

78. anteisoheptadecanoyl-phosphatidic acid phosphatase (PAAI17P), EC 3.1.3.4
   H2O + 1,2-dianteisoheptadecanoyl-sn-glycerol 3-phosphate (14-methyl-hexadecanoyl, anteiso-C17) => 1,2-Dianteisoheptadecanoyl-sn-glycerol + phosphate  (cytosol)
   MetaNetX MNXR28696

79. anteisoheptadecanoyl-UDP-glucosyltransferase (monoglucosyl) (AIHDUDPMG)
   1,2-Dianteisoheptadecanoyl-sn-glycerol + UDPglucose <=> H+ + Monoglucosyl-1,2 dianteisoheptadecanoylglycerol + UDP  (cytosol)
   MetaNetX MNXR80529

80. anteisoheptadecanoyl-UDP-glucosyltransferase (diglucosyl) (AIHDUPDG)
   Monoglucosyl-1,2 dianteisoheptadecanoylglycerol + UDPglucose <=> Diglucosyl-1,2 dianteisoheptadecanoylglycerol + H+ + UDP  (cytosol)
   MetaNetX MNXR80520

81. anteisoheptadecanoyl-Diacylglycerol kinase (IAHDGK), EC 2.7.1.107
   1,2-Dianteisoheptadecanoyl-sn-glycerol + ATP => ADP + H+ + 1,2-dianteisoheptadecanoyl-sn-glycerol 3-phosphate (14-methyl-hexadecanoyl, anteiso-C17)  (cytosol)
   Genes: SAG0145_RS215710 or WP_000744293.1 or WP_021075652.1 or WP_000833762.1
   MetaNetX MNXR28711

82. isotetradecanoyl-glycerol-3-phosphate O-acyltransferase (G3PATI14), EC 2.3.1.15
   Glycerol 3-phosphate + H+ + fa1coa,Iso-C14:0 CoA Isotetradecanoyl-CoA => 1-isotetradecanoyl-sn-glycerol 3-phosphate (12-methyl-tridecanoyl, iso-C14) + CoA  (cytosol)
   Genes: WP_001021324.1 or (SAG0145_RS219715 and SAG0145_RS214090)
   MetaNetX MNXR28664

83. isotetradecanoyl-1-acylglycerol-3-phosphate O-acyltransferase (ACOAAGPATI14), EC 2.3.1.51
   1-isotetradecanoyl-sn-glycerol 3-phosphate (12-methyl-tridecanoyl, iso-C14) + fa1coa,Iso-C14:0 CoA Isotetradecanoyl-CoA => CoA + H+ + 1,2-diisotetradecanoyl-sn-glycerol 3-phosphate (12-methyl-tridecanoyl, iso-C14)  (cytosol)
   Genes: SAG0145_RS218635
   MetaNetX MNXR28673

84. isotetradecanoyl-phosphatidate cytidylyltransferase (DASYNI14), EC 2.7.7.41
   CTP + H+ + 1,2-diisotetradecanoyl-sn-glycerol 3-phosphate (12-methyl-tridecanoyl, iso-C14) => CDP-1,2-diisotetradecanoylglycerol (12-methyl-tridecanoyl, iso-C14) + Diphosphate  (cytosol)
   Genes: WP_000664683.1 or SAG0145_RS213000
   MetaNetX MNXR80503

85. isotetradecanoyl-CDPdiacylglycerolsn-glycerol-3-phosphate 3-phosphatidyltransferase (PGSAI14), EC 2.7.8.5
   CDP-1,2-diisotetradecanoylglycerol (12-methyl-tridecanoyl, iso-C14) + Glycerol 3-phosphate => CMP + H+ + Phosphatidylglycerophosphate (12-methyltridecanoyl, iso-C14)  (cytosol)
   Genes: SAG0145_RS213790 or WP_000239224.1
   MetaNetX MNXR28718

86. isotetradecanoyl-Phosphatidylglycerophosphate phosphohydrolase (PGPPI14), EC 3.1.3.27
   H2O + Phosphatidylglycerophosphate (12-methyltridecanoyl, iso-C14) => Phosphatidylglycerol (12-methyltridecanoyl, iso-C14) + phosphate  (cytosol)
   Genes: SAG0145_RS211295
   MetaNetX MNXR28724

87. isopentadecanoyl-glycerol-3-phosphate O-acyltransferase (G3PATI15), EC 2.3.1.15
   Glycerol 3-phosphate + H+ + fa3coa,Iso-C15:0 CoA Isopentadecanoyl-CoA => 1-isopentadecanoyl-sn-glycerol 3-phosphate (13-methyl-tetradecanoyl, iso-C15) + CoA  (cytosol)
   Genes: WP_001021324.1 or (SAG0145_RS214090 and SAG0145_RS219715)
   MetaNetX MNXR28665

88. isopentadecanoyl-1-acylglycerol-3-phosphate O-acyltransferase (ACOAAGPATI15), EC 2.3.1.51
   1-isopentadecanoyl-sn-glycerol 3-phosphate (13-methyl-tetradecanoyl, iso-C15) + fa3coa,Iso-C15:0 CoA Isopentadecanoyl-CoA => CoA + H+ + 1,2-diisopentadecanoyl-sn-glycerol 3-phosphate (13-methyl-tetradecanoyl, iso-C15)  (cytosol)
   Genes: SAG0145_RS218635
   MetaNetX MNXR28674

89. isopentadecanoyl-phosphatidate cytidylyltransferase (DASYNI15), EC 2.7.7.41
   CTP + H+ + 1,2-diisopentadecanoyl-sn-glycerol 3-phosphate (13-methyl-tetradecanoyl, iso-C15) => CDP-1,2-diisopentadecanoylglycerol (13-methyl-tetradecanoyl, iso-C15) + Diphosphate  (cytosol)
   Genes: SAG0145_RS213000 or WP_000664683.1
   MetaNetX MNXR80504

90. isopentadecanoyl-CDPdiacylglycerolsn-glycerol-3-phosphate 3-phosphatidyltransferase (PGSAI15), EC 2.7.8.5
   CDP-1,2-diisopentadecanoylglycerol (13-methyl-tetradecanoyl, iso-C15) + Glycerol 3-phosphate => CMP + H+ + Phosphatidylglycerophosphate (13-methyltetradecanoyl, iso-C15)  (cytosol)
   Genes: SAG0145_RS213790 or WP_000239224.1
   MetaNetX MNXR28719

91. isopentadecanoyl-Phosphatidylglycerophosphate phosphohydrolase (PGPPI15), EC 3.1.3.27
   H2O + Phosphatidylglycerophosphate (13-methyltetradecanoyl, iso-C15) => Phosphatidylglycerol (13-methyltetradecanoyl, iso-C15) + phosphate  (cytosol)
   Genes: SAG0145_RS211295
   MetaNetX MNXR28725

92. isohexadecanoyl-glycerol-3-phosphate O-acyltransferase (G3PATI16), EC 2.3.1.15
   Glycerol 3-phosphate + H+ + fa6coa,Iso-C16:0 CoA Isohexadecanoyl-CoA => 1-isohexadecanoyl-sn-glycerol 3-phosphate (14-methyl-pentadecanoyl, iso-C16) + CoA  (cytosol)
   Genes: WP_001021324.1 or (SAG0145_RS219715 and SAG0145_RS214090)
   MetaNetX MNXR28667

93. isohexadecanoyl-1-acylglycerol-3-phosphate O-acyltransferase (ACOAAGPATI16), EC 2.3.1.51
   1-isohexadecanoyl-sn-glycerol 3-phosphate (14-methyl-pentadecanoyl, iso-C16) + fa6coa,Iso-C16:0 CoA Isohexadecanoyl-CoA => CoA + H+ + 1,2-diisohexadecanoyl-sn-glycerol 3-phosphate (14-methyl-pentadecanoyl, iso-C16)  (cytosol)
   Genes: SAG0145_RS218635
   MetaNetX MNXR28676

94. isohexadecanoyl-phosphatidate cytidylyltransferase (DASYNI16), EC 2.7.7.41
   CTP + H+ + 1,2-diisohexadecanoyl-sn-glycerol 3-phosphate (14-methyl-pentadecanoyl, iso-C16) => CDP-1,2-diisohexadecanoylglycerol (14-methyl-pentadecanoyl, iso-C16) + Diphosphate  (cytosol)
   Genes: SAG0145_RS213000 or WP_000664683.1
   MetaNetX MNXR80506

95. isohexadecanoyl-CDPdiacylglycerolsn-glycerol-3-phosphate 3-phosphatidyltransferase (PGSAI16), EC 2.7.8.5
   CDP-1,2-diisohexadecanoylglycerol (14-methyl-pentadecanoyl, iso-C16) + Glycerol 3-phosphate => CMP + H+ + Phosphatidylglycerophosphate (14-methylpentadecanoyl, iso-C16)  (cytosol)
   Genes: SAG0145_RS213790 or WP_000239224.1
   MetaNetX MNXR28721

96. isohexadecanoyl-Phosphatidylglycerophosphate phosphohydrolase (PGPPI16), EC 3.1.3.27
   H2O + Phosphatidylglycerophosphate (14-methylpentadecanoyl, iso-C16) => Phosphatidylglycerol (14-methylpentadecanoyl, iso-C16) + phosphate  (cytosol)
   Genes: SAG0145_RS211295
   MetaNetX MNXR28727

97. isoheptadecanoyl-glycerol-3-phosphate O-acyltransferase (G3PATI17), EC 2.3.1.15
   Glycerol 3-phosphate + fa11coa, Iso-C17:0 CoA Isoheptadecanoyl-CoA => 1-isoheptadecanoyl-sn-glycerol 3-phosphate (15-methyl-hexadecanoyl, iso-C17) + CoA  (cytosol)
   Genes: WP_001021324.1 or (SAG0145_RS219715 and SAG0145_RS214090)
   MetaNetX MNXR28662

98. isoheptadecanoyl-1-acylglycerol-3-phosphate O-acyltransferase (ACOAAGPATI17), EC 2.3.1.51
   1-isoheptadecanoyl-sn-glycerol 3-phosphate (15-methyl-hexadecanoyl, iso-C17) + fa11coa, Iso-C17:0 CoA Isoheptadecanoyl-CoA => CoA + 1,2-diisoheptadecanoyl-sn-glycerol 3-phosphate (15-methyl-hexadecanoyl, iso-C17)  (cytosol)
   Genes: SAG0145_RS218635
   MetaNetX MNXR28672

99. isoheptadecanoyl-phosphatidate cytidylyltransferase (DASYNI17), EC 2.7.7.41
   CTP + H+ + 1,2-diisoheptadecanoyl-sn-glycerol 3-phosphate (15-methyl-hexadecanoyl, iso-C17) => CDP-1,2-diisoheptadecanoylglycerol (15-methyl-hexadecanoyl, iso-C17) + Diphosphate  (cytosol)
   Genes: SAG0145_RS213000 or WP_000664683.1
   MetaNetX MNXR80501

100. isoheptadecanoyl-CDPdiacylglycerolsn-glycerol-3-phosphate 3-phosphatidyltransferase (PGSAI17), EC 2.7.8.5
   CDP-1,2-diisoheptadecanoylglycerol (15-methyl-hexadecanoyl, iso-C17) + Glycerol 3-phosphate => CMP + H+ + Phosphatidylglycerophosphate (15-methyl-hexadecanoyl, iso-C17)  (cytosol)
   Genes: SAG0145_RS213790 or WP_000239224.1
   MetaNetX MNXR28716

101. isoheptadecanoyl-Phosphatidylglycerophosphate phosphohydrolase (PGPPI17), EC 3.1.3.27
   H2O + Phosphatidylglycerophosphate (15-methyl-hexadecanoyl, iso-C17) => Phosphatidylglycerol (15-methyl-hexadecanoyl, iso-C17) + phosphate  (cytosol)
   Genes: SAG0145_RS211295
   MetaNetX MNXR28722

102. isoheptadecanoyl-CDPdiacylglycerol-serine O-phosphatidyltransferase (PSSAI17), EC 2.7.8.8
   CDP-1,2-diisoheptadecanoylglycerol (15-methyl-hexadecanoyl, iso-C17) + L-serine => CMP + H+ + Phosphatidylserine (15-methyl-hexadecanoyl, iso-C17)  (cytosol)
   MetaNetX MNXR28683

103. isoheptadecanoyl-phosphatidylserine decarboxylase (PSDI17), EC 4.1.1.65
   H+ + Phosphatidylserine (15-methyl-hexadecanoyl, iso-C17) => CO2 + Phosphatidylethanolamine (15-methyl-hexadecanoyl, iso-C17)  (cytosol)
   MetaNetX MNXR28689

104. isoheptadecanoyl-phosphatidic acid phosphatase (PAI17P), EC 3.1.3.4
   H2O + 1,2-diisoheptadecanoyl-sn-glycerol 3-phosphate (15-methyl-hexadecanoyl, iso-C17) => 1,2-Diisoheptadecanoyl-sn-glycerol + phosphate  (cytosol)
   MetaNetX MNXR28695

105. isoheptadecanoyl-Diacylglycerol kinase (IHDGK), EC 2.7.1.107
   1,2-Diisoheptadecanoyl-sn-glycerol + ATP => ADP + H+ + 1,2-diisoheptadecanoyl-sn-glycerol 3-phosphate (15-methyl-hexadecanoyl, iso-C17)  (cytosol)
   Genes: SAG0145_RS215710 or WP_000744293.1 or WP_021075652.1 or WP_000833762.1
   MetaNetX MNXR28710

106. glycerol-3-phosphate cytidylyltransferase (G3PCT), EC 2.7.7.39
   CTP + Glycerol 3-phosphate + H+ => CDPglycerol + Diphosphate  (cytosol)
   MetaNetX MNXR99874

107. Glycerol-3-Phosphate Dehydrogenase (NAD) (G3PD1), EC 1.1.1.94
   Glycerol 3-phosphate + NAD+ <=> Dihydroxyacetone phosphate + H+ + NADH  (cytosol)
   Genes: SAG0145_RS220120 or SAG0145_RS220120
   MetaNetX MNXR2438

108. glycerol-3-phosphate dehydrogenase (NADP) (G3PD2), EC 1.1.1.94
   Glycerol 3-phosphate + NADP+ => Dihydroxyacetone phosphate + H+ + NADPH  (cytosol)
   Genes: SAG0145_RS220120 or SAG0145_RS220120
   Rhea 11099; KEGG R00844; MetaNetX MNXR99877

109. glycerol 3 phosphate oxidase (G3PO), EC 1.1.3.21
   Glycerol 3-phosphate + O2 => Dihydroxyacetone phosphate + Hydrogen peroxide  (cytosol)
   Genes: glpO [WP_000396084.1] or SAG0145_RS216700
   MetaNetX MNXR14674

110. CTP:D-fructose-6-phosphate 1-phosphotransferase (CTPF6PT)
   CTP + D-Fructose 6-phosphate <=> CDP + D-Fructose 1,6-bisphosphate + H+  (cytosol)
   Genes: SAG0145_RS220215

111. diacylglycerol kinase (n-C12:0) (DAGK120), EC 2.7.1.107
   1,2-Diacyl-sn-glycerol (didodecanoyl, n-C12:0) + ATP => ADP + H+ + 1,2-didodecanoyl-sn-glycerol 3-phosphate  (cytosol)
   Genes: WP_021075652.1 or WP_000833762.1 or SAG0145_RS215710 or WP_000744293.1
   MetaNetX MNXR94179

112. diacylglycerol kinase (n-C14:0) (DAGK140), EC 2.7.1.107
   1,2-Diacyl-sn-glycerol (ditetradecanoyl, n-C14:0) + ATP => ADP + H+ + 1,2-ditetradecanoyl-sn-glycerol 3-phosphate  (cytosol)
   Genes: WP_000744293.1 or SAG0145_RS215710 or WP_000833762.1 or WP_021075652.1
   MetaNetX MNXR94180

113. diacylglycerol kinase (n-C14:1) (DAGK141), EC 2.7.1.107
   1,2-Diacyl-sn-glycerol (ditetradec-7-enoyl, n-C14:1) + ATP => ADP + H+ + 1,2-ditetradec-7-enoyl-sn-glycerol 3-phosphate  (cytosol)
   Genes: WP_021075652.1 or WP_000833762.1 or WP_000744293.1 or SAG0145_RS215710
   MetaNetX MNXR94181

114. diacylglycerol kinase (n-C16:0) (DAGK160), EC 2.7.1.107
   1,2-Diacyl-sn-glycerol (dihexadecanoyl, n-C16:0) + ATP => ADP + H+ + 1,2-dihexadecanoyl-sn-glycerol 3-phosphate  (cytosol)
   Genes: WP_000744293.1 or SAG0145_RS215710 or WP_000833762.1 or WP_021075652.1
   MetaNetX MNXR82117

115. diacylglycerol kinase (n-C16:1) (DAGK161), EC 2.7.1.107
   1,2-Diacyl-sn-glycerol (dihexadec-9-enoyl, n-C16:1) + ATP => ADP + H+ + 1,2-dihexadec-9-enoyl-sn-glycerol 3-phosphate  (cytosol)
   Genes: WP_000833762.1 or WP_021075652.1 or WP_000744293.1 or SAG0145_RS215710
   MetaNetX MNXR94182

116. diacylglycerol kinase (n-C18:1) (DAGK181), EC 2.7.1.107
   1,2-Diacyl-sn-glycerol (dioctadec-11-enoyl, n-C18:1) + ATP => ADP + H+ + 1,2-dioctadec-11-enoyl-sn-glycerol 3-phosphate  (cytosol)
   Genes: WP_000833762.1 or WP_021075652.1 or WP_000744293.1 or SAG0145_RS215710
   MetaNetX MNXR94184

117. Ethanolamine-Phosphate Cytidylyltransferase (EPCTX), EC 2.7.7.14
   (2-Aminoethyl)phosphonate + CTP + H+ => CMP-2-aminoethylphosphonate + Diphosphate  (cytosol)
   Genes: SAG0145_RS211540

118. Glycerophosphodiester Phosphodiesterase (Glycerophosphocholine) (GPDDA1), EC 3.1.4.2, 3.1.4.46
   sn-Glycero-3-phosphocholine + H2O => Choline + Glycerol 3-phosphate + H+  (cytosol)
   Genes: SAG0145_RS213480 or WP_001878659.1
   Rhea 16064; KEGG R01030; MetaNetX MNXR100410

119. Choline dehydrogenase (NADP) (CHOLDH)
   Choline + NADP+ <=> betaine aldehyde + H+ + NADPH  (cytosol)
   Genes: SAG0145_RS214250 or QOR44_RS07990 [WP_001200719.1] or SAG0145_RS214245

120. Choline Kinase (CHOLK), EC 2.7.1.32
   ATP + Choline => ADP + choline phosphate(1-) + H+  (cytosol)
   Genes: SAG0145_RS220630 or WP_000659719.1
   Rhea 12840; KEGG R01021; MetaNetX MNXR96702

121. Glycerophosphodiester phosphodiesterase (Glycerophosphoethanolamine) (GPDDA2), EC 3.1.4.46
   sn-Glycero-3-phosphoethanolamine + H2O => Ethanolamine + Glycerol 3-phosphate + H+  (cytosol)
   Genes: SAG0145_RS213480 or WP_001878659.1
   MetaNetX MNXR2803

122. Glycerophosphodiester phosphodiesterase (Glycerophosphoglycerol) (GPDDA4), EC 3.1.4.46
   Glycerophosphoglycerol + H2O => Glycerol 3-phosphate + Glycerol + H+  (cytosol)
   Genes: SAG0145_RS213480 or WP_001878659.1
   MetaNetX MNXR69183

123. anteisopentadecanoyl-Diacylglycerol kinase (IAPDGK), EC 2.7.1.107
   1,2-Dianteisopentadecanoyl-sn-glycerol + ATP => ADP + H+ + 1,2-dianteisopentadecanoyl-sn-glycerol 3-phosphate (12-methyl-tetradecanoyl, anteiso-C15)  (cytosol)
   Genes: WP_000744293.1 or SAG0145_RS215710 or WP_000833762.1 or WP_021075652.1
   MetaNetX MNXR28714

124. isohexadecanoyl-Diacylglycerol kinase (IHXDGK), EC 2.7.1.107
   1,2-Diisohexadecanoyl-sn-glycerol + ATP => ADP + H+ + 1,2-diisohexadecanoyl-sn-glycerol 3-phosphate (14-methyl-pentadecanoyl, iso-C16)  (cytosol)
   Genes: WP_000833762.1 or WP_021075652.1 or SAG0145_RS215710 or WP_000744293.1
   MetaNetX MNXR28715

125. isopentadecanoyl-Diacylglycerol kinase (IPDGK), EC 2.7.1.107
   1,2-Diisopentadecanoyl-sn-glycerol + ATP => ADP + H+ + 1,2-diisopentadecanoyl-sn-glycerol 3-phosphate (13-methyl-tetradecanoyl, iso-C15)  (cytosol)
   Genes: SAG0145_RS215710 or WP_000744293.1 or WP_021075652.1 or WP_000833762.1
   MetaNetX MNXR28713

126. isotetradecanoyl-Diacylglycerol kinase (ITDGK), EC 2.7.1.107
   1,2-Diisotetradecanoyl-sn-glycerol + ATP => ADP + H+ + 1,2-diisotetradecanoyl-sn-glycerol 3-phosphate (12-methyl-tridecanoyl, iso-C14)  (cytosol)
   Genes: WP_000833762.1 or WP_021075652.1 or WP_000744293.1 or SAG0145_RS215710
   MetaNetX MNXR28712

127. Lysolecithin 2,3-acylmutase (LPCHOL23AM)
   2-Acyl-Sn-Glycero-3-Phosphocholine <=> lysophosphatidylcholine  (cytosol)
   Genes: SAG0145_RS214870 or glmM [WP_000521427.1]

128. CTP:N-methylethanolamine-phosphate cytidylyltransferase (MEAPCT)
   N-methylethanolaminium phosphate(1-) + CTP + H+ <=> CDP-N-methylethanolamine + Diphosphate  (cytosol)
   Genes: WP_001865311.1 or SAG0145_RS221190

129. Phosphoethanolamine Cytidyltransferase (PETHCT), EC 2.7.7.14
   CTP + O-phosphonatoethanaminium(1-) + H+ => CDP-ethanolamine(1-) + Diphosphate  (cytosol)
   Genes: SAG0145_RS211540
   Rhea 24595; KEGG R02038; MetaNetX MNXR102498

130. Alkyl Acylglycerol Phosphoethanolamine Transferase (AGLPET)
   1-alkyl 2-acylglycerol + CDP-ethanolamine(1-) + H+ => 1-alkyl 2-acylglycerol 3-phosphoethanolamine + CMP + H2O  (cytosol)
   Genes: mraY [WP_000480020.1] or SAG0145_RS216630